Lactobacillus diolivorans DSM 14421 (Tjmoutinho/Lactobacillus): genome-scale metabolic model of Lentilactobacillus diolivorans DSM 14421
File 1423739.3.xml in the GitHub repository Tjmoutinho/Lactobacillus.

The model has 1170 reactions, 1223 metabolites and 659 genes. Metabolites by compartment: cytosol 1121, extracellular 102.
The model file names no subsystems; reactions are grouped by the subsystem or pathway that their identifiers have in BiGG, VMH, KEGG or MetaCyc, so a group may be only a fragment of its pathway.

Subsystems (reactions, genes):
- Reactions with no subsystem: 285, 226
- Transport: 108, 113
- Exchange and demand reactions: 103, 0
- Purine metabolism: 60, 43
- Pyrimidine metabolism: 45, 40
- Porphyrin and chlorophyll metabolism: 26, 17
- Glycolysis / Gluconeogenesis: 19, 34
- Glycine, serine and threonine metabolism: 19, 33
- Fatty acid biosynthesis: 18, 4
- Cysteine and methionine metabolism: 17, 17
- Arginine and proline metabolism: 17, 12
- Pentose phosphate pathway: 17, 22
- Pentose and glucuronate interconversions: 15, 27
- Alanine, aspartate and glutamate metabolism: 14, 20
- Galactose metabolism: 14, 11
- Nicotinate and nicotinamide metabolism: 14, 16
- Fatty acid elongation: 13, 4
- Amino sugar and nucleotide sugar metabolism: 13, 12
- Histidine metabolism: 12, 12
- Phenylalanine, tyrosine and tryptophan biosynthesis: 12, 16
- Pyruvate metabolism: 12, 18
- Pantothenate and CoA biosynthesis: 11, 9
- One carbon pool by folate: 11, 7
- Folate biosynthesis: 10, 8
- Starch and sucrose metabolism: 10, 14
- Glyoxylate and dicarboxylate metabolism: 10, 9
- Terpenoid backbone biosynthesis: 10, 10
- Propanoate metabolism: 9, 14
- Glycerophospholipid metabolism: 9, 12
- Primary bile acid biosynthesis: 8, 7
- Peptidoglycan biosynthesis: 7, 6
- Lysine biosynthesis: 7, 4
- Vitamin B6 metabolism: 7, 7
- Thiamine metabolism: 7, 8
- Naphthalene degradation: 7, 7
- Ubiquinone and other terpenoid-quinone biosynthesis: 7, 8
- Phenylalanine metabolism: 6, 9
- Anthocyanin biosynthesis: 6, 1
- Valine, leucine and isoleucine degradation: 6, 6
- Glutathione metabolism: 5, 7
- Benzoate degradation: 5, 6
- Fructose and mannose metabolism: 5, 8
- Sphingolipid metabolism: 4, 3
- Phenylpropanoid biosynthesis: 4, 1
- Glycerolipid metabolism: 4, 10
- Ascorbate and aldarate metabolism: 4, 3
- Inositol phosphate metabolism: 4, 3
- Streptomycin biosynthesis: 4, 5
- Atrazine degradation: 4, 2
- Geraniol degradation: 4, 4
- Retinol metabolism: 4, 7
- Limonene and pinene degradation: 3, 2
- Methane metabolism: 3, 4
- Riboflavin metabolism: 3, 2
- alpha-Linolenic acid metabolism: 3, 3
- Fatty Acid Degradation: 3, 10
- Lysine degradation: 3, 2
- Butanoate metabolism: 3, 3
- Tyrosine metabolism: 3, 10
- superpathway of chorismate metabolism: 3, 2
- Polycyclic aromatic hydrocarbon degradation: 3, 2
- Drug metabolism - cytochrome P450: 3, 6
- Tryptophan metabolism: 3, 2
- Xylene degradation: 3, 2
- D-Glutamine and D-glutamate metabolism: 3, 3
- Lipopolysaccharide biosynthesis: 2, 2
- beta-Alanine metabolism: 2, 2
- Phosphonate and phosphinate metabolism: 2, 2
- Taurine and hypotaurine metabolism: 2, 4
- Steroid biosynthesis: 2, 1
- Aminobenzoate degradation: 2, 2
- Arachidonic acid metabolism: 2, 1
- Ether lipid metabolism: 2, 1
- Chloroalkane and chloroalkene degradation: 2, 6
- Carbon fixation in photosynthetic organisms: 2, 3
- adenosylcobalamin biosynthesis II (aerobic): 2, 1
- D-Alanine metabolism: 2, 3
- Carotenoid biosynthesis: 2, 2
- Glycosphingolipid biosynthesis - ganglio series: 2, 2
- Zeatin biosynthesis: 2, 1
- Drug metabolism - other enzymes: 2, 2
- Biosynthesis of siderophore group nonribosomal peptides: 1, 1
- S-adenosyl-L-methionine cycle I: 1, 1
- homospermidine biosynthesis: 1, 1
- Ethylbenzene degradation: 1, 1
- (aminomethyl)phosphonate degradation: 1, 2
- Tropane, piperidine and pyridine alkaloid biosynthesis: 1, 1
- 2-deoxy-D-glucose 6-phosphate degradation: 1, 1
- pyruvate fermentation to opines: 1, 1
- L-proline biosynthesis II (from arginine): 1, 2
- poly(ribitol phosphate) wall teichoic acid biosynthesis I (B. subtilis): 1, 1
- fructan biosynthesis: 1, 2
- glycerol degradation I: 1, 1
- citrate lyase activation: 1, 1
- Clavulanic acid biosynthesis: 1, 2
- acetyl-CoA fermentation to butanoate II: 1, 2
- Synthesis and degradation of ketone bodies: 1, 1
- 1,3-propanediol biosynthesis (engineered): 1, 1
- Lipoic acid metabolism: 1, 3
- DDT degradation: 1, 1
- Flavone and flavonol biosynthesis: 1, 2
- rubber biosynthesis: 1, 1
- Nitrogen metabolism: 1, 1
- sophoraflavanone G biosynthesis: 1, 1
- heterolactic fermentation: 1, 2
- ATP biosynthesis: 1, 4
- Dioxin degradation: 1, 1
- Citrate cycle (TCA cycle): 1, 1
- superpathway of methylglyoxal degradation: 1, 3
- dibenzothiophene desulfurization: 1, 2
- lactose degradation II: 1, 1
- Toluene degradation: 1, 3
- Cyanoamino acid metabolism: 1, 1
- Metabolism of xenobiotics by cytochrome P450: 1, 6
- L-methionine salvage from L-homocysteine: 1, 1
- L-lysine biosynthesis V: 1, 1
- Sesquiterpenoid and triterpenoid biosynthesis: 1, 1
- Styrene degradation: 1, 1
- C5-Branched dibasic acid metabolism: 1, 1
- sedoheptulose bisphosphate bypass: 1, 2
- pentose phosphate pathway (oxidative branch) I: 1, 1
- superpathway of pentose and pentitol degradation: 1, 1
- L-isoleucine degradation I: 1, 0
- L-leucine degradation I: 1, 0
- enterobacterial common antigen biosynthesis: 1, 0

Biomass reaction GramPositiveBiomass auto biomass: 41.2914 ATP + 0.00793966 NAD + 0.00793966 NADP + 0.00793966 CoA + 0.00793966 FAD + 0.00793966 Pyridoxal phosphate + 0.00793966 S-Adenosyl-L-methionine + 0.261005 L-Glutamate + 0.00793966 Heme + 0.00793966 Mn2+ + 0.409331 Glycine + 0.00793966 Zn2+ + 0.267561 L-Alanine + 0.0424026 GTP + 0.323695 L-Lysine + 0.148326 L-Aspartate + 0.00793966 GSH + 0.00793966 Sulfate + 0.193398 L-Arginine + 0.0261242 CTP + 0.261005 L-Glutamine + 0.216753 L-Serine + 0.00793966 TPP + 0.00793966 Cu2+ + 0.113498 L-Methionine + 0.0282247 UTP + 0.00793966 Ca2+ + 0.0544956 L-Tryptophan + 0.176189 L-Phenylalanine + 41.257 H+ + 0.11104 L-Tyrosine + 0.056954 L-Cysteine + 0.00793966 Tetrahydrofolate + 0.00793966 Cl- + 0.34746 L-Leucine + 0.0161257 dATP + 0.00793966 Putrescine + 0.0819482 L-Histidine + 0.161028 L-Proline + 0.148326 L-Asparagine + 0.00793966 Co2+ + 0.307716 L-Valine + 0.186842 L-Threonine + 0.00793966 Calomide + 0.00793966 10-Formyltetrahydrofolate + 0.00793966 K+ + 0.00793966 Riboflavin + 0.0107505 dGTP + 0.00793966 Mg + 0.00793966 Spermidine + 0.270429 L-Isoleucine + 0.00793966 5-Methyltetrahydrofolate + 0.0107505 dCTP + 0.0161257 TTP + 0.00793966 Siroheme + 0.00180606 Bactoprenyl diphosphate + 0.00793966 Fe2+ + 0.00793966 fe3 + 0.00180606 tcam + 0.00793966 ACP + 0.00793966 2-Demethylmenaquinone 8 + 0.00793966 Menaquinone 8 + 0.00858713 phosphatidylethanolamine dioctadecanoyl + 0.00858713 Phosphatidylglycerol dioctadecanoyl + 0.00793966 Ubiquinone-8 + 0.00180606 Peptidoglycan polymer (n subunits) + 0.00180606 glycerol teichoic acid (n=45), linked, unsubstituted + 0.00180606 glycerol teichoic acid (n=45), linked, D-ala substituted + 0.00180606 glycerol teichoic acid (n=45), linked, glucose substituted + 0.00858713 Diisoheptadecanoylphosphatidylethanolamine + 0.00858713 Dianteisoheptadecanoylphosphatidylethanolamine + 0.00858713 Diisoheptadecanoylphosphatidylglycerol + 0.00858713 Dianteisoheptadecanoylphosphatidylglycerol + 0.00180606 Stearoyllipoteichoic acid (n=24), linked, unsubstituted + 0.00180606 Isoheptadecanoyllipoteichoic acid (n=24), linked, unsubstituted + 0.00180606 Anteisoheptadecanoyllipoteichoic acid (n=24), linked, unsubstituted + 0.00180606 Stearoyllipoteichoic acid (n=24), linked, glucose substituted + 0.00180606 Isoheptadecanoyllipoteichoic acid (n=24), linked, glucose substituted + 0.00180606 Anteisoheptadecanoyllipoteichoic acid (n=24), linked, glucose substituted + 0.00180606 Stearoyllipoteichoic acid (n=24), linked, N-acetyl-D-glucosamine + 0.00180606 Isoheptadecanoyllipoteichoic acid (n=24), linked, N-acetyl-D-glucosamine + 0.00180606 Anteisoheptadecanoyllipoteichoic acid (n=24), linked, N-acetyl-D-glucosamine + 0.00180606 Stearoyllipoteichoic acid (n=24), linked, D-alanine substituted + 0.00180606 Isoheptadecanoyllipoteichoic acid (n=24), linked, D-alanine substituted + 0.00180606 Anteisoheptadecanoyllipoteichoic acid (n=24), linked, D-alanine substituted + 0.00858713 Stearoylcardiolipin (B. subtilis) + 0.00858713 Isoheptadecanoylcardiolipin (B. subtilis) + 0.00858713 Anteisoheptadecanoylcardiolipin (B. subtilis) + Protein biosynthesis + DNA replication + RNA transcription => 45.354 H2O + 41.257 ADP + 41.2491 Phosphate + 0.184899 PPi + 0.00793966 Dimethylbenzimidazole + 0.00793966 Cobinamide + Biomass + 0.00793966 apo-ACP + 0.00722423 Peptidoglycan polymer (n-1 subunits)